Inositol phosphate metabolism in Thermoanaerobacterium thermosaccharolyticum M0795
Subsystem of Path2Models BMID000000142258, a genome-scale metabolic model of Thermoanaerobacterium thermosaccharolyticum M0795. It holds 1 reaction and 1 gene.
The model assigns no subsystems; reactions are grouped by the KEGG pathway of their KEGG reaction, so a group may be only a fragment of its pathway. Arrows are two-way because the pipeline did not curate directions.

1. D-glyceraldehyde-3-phosphate aldose-ketose-isomerase (MNXR5115_i), EC 5.3.1.1
   glycerone phosphate <=> D-glyceraldehyde 3-phosphate  (intracellular)
   Genes: Thethe_02041